A KEGG organism pathway
Organism: Bacillus thuringiensis HD-771 (Prokaryotes > Bacteria > Bacilli > Bacillus)
Projected from a reference pathway through KEGG orthologs, so not all of it need apply to this organism.

Reaction sequence 1
(1) Pyruvate + Thiamin diphosphate => 2-(alpha-Hydroxyethyl)thiamine diphosphate. Pyruvate + Thiamin diphosphate <=> 2-(alpha-Hydroxyethyl)thiamine diphosphate + CO2 (R00014, EC 1.2.4.1). Catalysed by pyruvate dehydrogenase E1 component subunit alpha: BTG_29565; pyruvate dehydrogenase E1 component subunit beta: BTG_29570.
(2) 2-(alpha-Hydroxyethyl)thiamine diphosphate + Enzyme N6-(lipoyl)lysine <=> [Dihydrolipoyllysine-residue acetyltransferase] S-acetyldihydrolipoyllysine + Thiamin diphosphate (R03270, EC 1.2.4.1). Catalysed by pyruvate dehydrogenase E1 component subunit alpha: BTG_29565; pyruvate dehydrogenase E1 component subunit beta: BTG_29570.
(3) [Dihydrolipoyllysine-residue acetyltransferase] S-acetyldihydrolipoyllysine => Acetyl-CoA + Enzyme N6-(dihydrolipoyl)lysine. Acetyl-CoA + Enzyme N6-(dihydrolipoyl)lysine <=> CoA + [Dihydrolipoyllysine-residue acetyltransferase] S-acetyldihydrolipoyllysine (R02569, EC 2.3.1.12). Catalysed by pyruvate dehydrogenase E2 component (dihydrolipoyllysine-residue acetyltransferase): BTG_05505, BTG_29575.
* Alternative to steps 1-3: Pyruvate => Acetyl-CoA. Pyruvate + CoA + NAD+ <=> Acetyl-CoA + CO2 + NADH + H+ (R00209, EC 1.2.1.104). Catalysed by pyruvate dehydrogenase E1 component subunit alpha: BTG_29565; pyruvate dehydrogenase E1 component subunit beta: BTG_29570; dihydrolipoyl dehydrogenase: acoL (BTG_05825), BTG_28585, BTG_29580; pyruvate dehydrogenase E2 component (dihydrolipoyllysine-residue acetyltransferase): BTG_05505, BTG_29575.
(4) Enzyme N6-(dihydrolipoyl)lysine <=> Enzyme N6-(lipoyl)lysine. Enzyme N6-(dihydrolipoyl)lysine + NAD+ <=> Enzyme N6-(lipoyl)lysine + NADH + H+ (R07618, EC 1.8.1.4). Catalysed by dihydrolipoyl dehydrogenase: acoL, BTG_28585, BTG_29580.

Reaction sequence 2
(1) Glycine + Lipoylprotein <=> [Protein]-S8-aminomethyldihydrolipoyllysine + CO2 (R03425, EC 1.4.4.2). Catalysed by glycine cleavage system P protein (glycine dehydrogenase) subunit 1: BTG_28265; glycine cleavage system P protein (glycine dehydrogenase) subunit 2: BTG_28270.
(2) [Protein]-S8-aminomethyldihydrolipoyllysine + Tetrahydrofolate <=> Dihydrolipoylprotein + 5,10-Methylenetetrahydrofolate + Ammonia (R04125, EC 2.1.2.10). Catalysed by glycine cleavage system T protein (aminomethyltransferase): gcvT (BTG_28260).
(3) Dihydrolipoylprotein <=> Lipoylprotein. Dihydrolipoylprotein + NAD+ <=> Lipoylprotein + NADH + H+ (R03815, EC 1.8.1.4). Catalysed by dihydrolipoyl dehydrogenase: acoL, BTG_28585, BTG_29580.
(4) From the substrate of step 2: Glycine + Tetrahydrofolate => Ammonia + 5,10-Methylenetetrahydrofolate. Glycine + Tetrahydrofolate + NAD+ <=> 5,10-Methylenetetrahydrofolate + Ammonia + CO2 + NADH + H+ (R01221, EC 1.4.1.27). Catalysed by glycine cleavage system P protein (glycine dehydrogenase) subunit 1: BTG_28265; glycine cleavage system P protein (glycine dehydrogenase) subunit 2: BTG_28270; dihydrolipoyl dehydrogenase: acoL, BTG_28585, BTG_29580; glycine cleavage system T protein (aminomethyltransferase): gcvT; glycine cleavage system H protein: BTG_23625.

Reaction sequence 3
(1) Octanoyl-[acp] => [Glycine cleavage system H]-N6-octanoyl-L-lysine. Octanoyl-[acp] + Glycine cleavage system H <=> [Glycine cleavage system H]-N6-octanoyl-L-lysine + Acyl-carrier protein (R12428, EC 2.3.1.181). Catalysed by lipoyl(octanoyl) transferase: BTG_28350.
(2) [Glycine cleavage system H]-N6-octanoyl-L-lysine => Dihydrolipoylprotein. [Glycine cleavage system H]-N6-octanoyl-L-lysine + [Fe-S] cluster scaffold protein carrying a [4Fe-4S]2+ cluster + 2 S-Adenosyl-L-methionine + 2 Reduced [2Fe-2S] ferredoxin + 8 H+ <=> Dihydrolipoylprotein + [Fe-S] cluster scaffold protein + 2 Hydrogen sulfide + 4 Fe2+ + 2 L-Methionine + 2 5'-Deoxyadenosine + 2 Oxidized [2Fe-2S] ferredoxin (R12424, EC 2.8.1.8). Catalysed by lipoyl synthase: BTG_23980.
(3) Dihydrolipoylprotein => Enzyme N6-(dihydrolipoyl)lysine. Dihydrolipoylprotein + Lipoyl-carrier protein E2 <=> Glycine cleavage system H + Enzyme N6-(dihydrolipoyl)lysine (R12432, EC 2.3.1.204). Catalysed by lipoyl-[GcvH]:protein N-lipoyltransferase: BTG_21455.

Further reactions
* [Lipoyl-carrier protein E2]-N6-octanoyl-L-lysine => Enzyme N6-(dihydrolipoyl)lysine. [Lipoyl-carrier protein E2]-N6-octanoyl-L-lysine + [Fe-S] cluster scaffold protein carrying a [4Fe-4S]2+ cluster + 2 S-Adenosyl-L-methionine + 2 Reduced [2Fe-2S] ferredoxin + 8 H+ <=> Enzyme N6-(dihydrolipoyl)lysine + [Fe-S] cluster scaffold protein + 2 Hydrogen sulfide + 4 Fe2+ + 2 L-Methionine + 2 5'-Deoxyadenosine + 2 Oxidized [2Fe-2S] ferredoxin (R12423, EC 2.8.1.8). Catalysed by lipoyl synthase: BTG_23980.
* Links Enzyme N6-(dihydrolipoyl)lysine + 2-Methylpropanoyl-CoA and [Dihydrolipoyllysine-residue (2-methylpropanoyl)transferase] S-(2-methylpropanoyl)dihydrolipoyllysine. 2-Methylpropanoyl-CoA + Enzyme N6-(dihydrolipoyl)lysine <=> CoA + [Dihydrolipoyllysine-residue (2-methylpropanoyl)transferase] S-(2-methylpropanoyl)dihydrolipoyllysine (R02662, EC 2.3.1.168). Catalysed by 2-oxoisovalerate dehydrogenase E2 component (dihydrolipoyl transacylase): BTG_28600.
* Links Enzyme N6-(dihydrolipoyl)lysine + (S)-2-Methylbutanoyl-CoA and [Dihydrolipoyllysine-residue (2-methylpropanoyl)transferase] S-(2-methylbutanoyl)dihydrolipoyllysine. (S)-2-Methylbutanoyl-CoA + Enzyme N6-(dihydrolipoyl)lysine <=> CoA + [Dihydrolipoyllysine-residue (2-methylpropanoyl)transferase] S-(2-methylbutanoyl)dihydrolipoyllysine (R03174, EC 2.3.1.168). Catalysed by 2-oxoisovalerate dehydrogenase E2 component (dihydrolipoyl transacylase): BTG_28600.
* Links Enzyme N6-(dihydrolipoyl)lysine + 3-Methylbutanoyl-CoA and [Dihydrolipoyllysine-residue (2-methylpropanoyl)transferase] S-(3-methylbutanoyl)dihydrolipoyllysine. 3-Methylbutanoyl-CoA + Enzyme N6-(dihydrolipoyl)lysine <=> CoA + [Dihydrolipoyllysine-residue (2-methylpropanoyl)transferase] S-(3-methylbutanoyl)dihydrolipoyllysine (R04097, EC 2.3.1.168). Catalysed by 2-oxoisovalerate dehydrogenase E2 component (dihydrolipoyl transacylase): BTG_28600.
* 2-Oxoglutarate + Thiamin diphosphate => 3-Carboxy-1-hydroxypropyl-ThPP. 2-Oxoglutarate + Thiamin diphosphate <=> 3-Carboxy-1-hydroxypropyl-ThPP + CO2 (R00621, EC 1.2.4.2). Catalysed by 2-oxoglutarate dehydrogenase E1 component: sucA (BTG_14475).
* 3-Carboxy-1-hydroxypropyl-ThPP + Enzyme N6-(lipoyl)lysine <=> [Dihydrolipoyllysine-residue succinyltransferase] S-succinyldihydrolipoyllysine + Thiamin diphosphate (R03316, EC 1.2.4.2). Catalysed by 2-oxoglutarate dehydrogenase E1 component: sucA.
* Links Thiamin diphosphate + 3-Methyl-2-oxobutanoic acid and 2-Methyl-1-hydroxypropyl-ThPP. 3-Methyl-2-oxobutanoic acid + Thiamin diphosphate <=> 2-Methyl-1-hydroxypropyl-ThPP + CO2 (R07599, EC 1.2.4.4). Catalysed by 2-oxoisovalerate dehydrogenase E1 component subunit alpha: BTG_28590; 2-oxoisovalerate dehydrogenase E1 component subunit beta: BTG_28595.
* Links 2-Methyl-1-hydroxypropyl-ThPP + Enzyme N6-(lipoyl)lysine and Thiamin diphosphate + [Dihydrolipoyllysine-residue (2-methylpropanoyl)transferase] S-(2-methylpropanoyl)dihydrolipoyllysine. 2-Methyl-1-hydroxypropyl-ThPP + Enzyme N6-(lipoyl)lysine <=> [Dihydrolipoyllysine-residue (2-methylpropanoyl)transferase] S-(2-methylpropanoyl)dihydrolipoyllysine + Thiamin diphosphate (R07600, EC 1.2.4.4). Catalysed by 2-oxoisovalerate dehydrogenase E1 component subunit alpha: BTG_28590; 2-oxoisovalerate dehydrogenase E1 component subunit beta: BTG_28595.
* Links Thiamin diphosphate + 4-Methyl-2-oxopentanoate and 3-Methyl-1-hydroxybutyl-ThPP. 4-Methyl-2-oxopentanoate + Thiamin diphosphate <=> 3-Methyl-1-hydroxybutyl-ThPP + CO2 (R07601, EC 1.2.4.4). Catalysed by 2-oxoisovalerate dehydrogenase E1 component subunit alpha: BTG_28590; 2-oxoisovalerate dehydrogenase E1 component subunit beta: BTG_28595.
* Links 3-Methyl-1-hydroxybutyl-ThPP + Enzyme N6-(lipoyl)lysine and Thiamin diphosphate + [Dihydrolipoyllysine-residue (2-methylpropanoyl)transferase] S-(3-methylbutanoyl)dihydrolipoyllysine. 3-Methyl-1-hydroxybutyl-ThPP + Enzyme N6-(lipoyl)lysine <=> [Dihydrolipoyllysine-residue (2-methylpropanoyl)transferase] S-(3-methylbutanoyl)dihydrolipoyllysine + Thiamin diphosphate (R07602, EC 1.2.4.4). Catalysed by 2-oxoisovalerate dehydrogenase E1 component subunit alpha: BTG_28590; 2-oxoisovalerate dehydrogenase E1 component subunit beta: BTG_28595.
* Links Thiamin diphosphate + (S)-3-Methyl-2-oxopentanoic acid and 2-Methyl-1-hydroxybutyl-ThPP. (S)-3-Methyl-2-oxopentanoic acid + Thiamin diphosphate <=> 2-Methyl-1-hydroxybutyl-ThPP + CO2 (R07603, EC 1.2.4.4). Catalysed by 2-oxoisovalerate dehydrogenase E1 component subunit alpha: BTG_28590; 2-oxoisovalerate dehydrogenase E1 component subunit beta: BTG_28595.
* Links 2-Methyl-1-hydroxybutyl-ThPP + Enzyme N6-(lipoyl)lysine and Thiamin diphosphate + [Dihydrolipoyllysine-residue (2-methylpropanoyl)transferase] S-(2-methylbutanoyl)dihydrolipoyllysine. 2-Methyl-1-hydroxybutyl-ThPP + Enzyme N6-(lipoyl)lysine <=> [Dihydrolipoyllysine-residue (2-methylpropanoyl)transferase] S-(2-methylbutanoyl)dihydrolipoyllysine + Thiamin diphosphate (R07604, EC 1.2.4.4). Catalysed by 2-oxoisovalerate dehydrogenase E1 component subunit alpha: BTG_28590; 2-oxoisovalerate dehydrogenase E1 component subunit beta: BTG_28595.
* [Dihydrolipoyllysine-residue succinyltransferase] S-glutaryldihydrolipoyllysine => Enzyme N6-(dihydrolipoyl)lysine + Glutaryl-CoA. Glutaryl-CoA + Enzyme N6-(dihydrolipoyl)lysine <=> CoA + [Dihydrolipoyllysine-residue succinyltransferase] S-glutaryldihydrolipoyllysine (R02571, EC 2.3.1.61). Catalysed by 2-oxoglutarate dehydrogenase E2 component (dihydrolipoamide succinyltransferase): BTG_14480.
* [Dihydrolipoyllysine-residue succinyltransferase] S-succinyldihydrolipoyllysine => Succinyl-CoA + Enzyme N6-(dihydrolipoyl)lysine. Succinyl-CoA + Enzyme N6-(dihydrolipoyl)lysine <=> CoA + [Dihydrolipoyllysine-residue succinyltransferase] S-succinyldihydrolipoyllysine (R02570, EC 2.3.1.61). Catalysed by 2-oxoglutarate dehydrogenase E2 component (dihydrolipoamide succinyltransferase): BTG_14480.
* (R)-Lipoate => Lipoyl-AMP. ATP + (R)-Lipoate <=> Diphosphate + Lipoyl-AMP (R07770, EC 6.3.1.20). Catalysed by lipoate---protein ligase: BTG_15520.
* Octanoic acid => [Lipoyl-carrier protein E2]-N6-octanoyl-L-lysine. ATP + Octanoic acid + Lipoyl-carrier protein E2 <=> [Lipoyl-carrier protein E2]-N6-octanoyl-L-lysine + AMP + Diphosphate (R12429, EC 6.3.1.20). Catalysed by lipoate---protein ligase: BTG_15520.
* (R)-Lipoate => Lipoylprotein. ATP + (R)-Lipoate + Glycine cleavage system H <=> Lipoylprotein + AMP + Diphosphate (R12433, EC 6.3.1.20). Catalysed by lipoate---protein ligase: BTG_15520.
* Dihydrolipoate => Dihydrolipoyl-AMP. ATP + Dihydrolipoate <=> Dihydrolipoyl-AMP + Diphosphate (R12434). Catalysed by lipoate---protein ligase: BTG_15520.
* (R)-Lipoate => Enzyme N6-(lipoyl)lysine. ATP + (R)-Lipoate + Lipoyl-carrier protein E2 <=> Enzyme N6-(lipoyl)lysine + AMP + Diphosphate (R12449, EC 6.3.1.20). Catalysed by lipoate---protein ligase: BTG_15520.

This pathway is Lipoic acid metabolism - Bacillus thuringiensis HD-771.
KEGG pathway bti00785
Class: Metabolism > Metabolism of cofactors and vitamins

Modules complete in this genome
* Glycine cleavage system (M00621)
* Pyruvate oxidation, pyruvate => acetyl-CoA (M00307)
* Lipoic acid biosynthesis, animals and bacteria, octanoyl-ACP => dihydrolipoyl-H => dihydrolipoyl-E2 (M00883)
